AGORA2 Streptococcus agalactiae GB00247: Ubiquinone and other terpenoid-quinone biosynthesis
Organism: Streptococcus agalactiae GB00247
18 reactions and 3 genes.

- chorismate -> 4-hydroxybenzoate + Pyruvate in the cytosol. Chorismate pyruvate lyase (EC 4.1.3.40), no gene assigned.
- 4-hydroxybenzoate + all-trans-Octaprenyl diphosphate -> 3-Octaprenyl-4-hydroxybenzoate + Diphosphate in the cytosol. Hydroxybenzoate octaprenyltransferase (EC 2.5.1.39), no gene assigned.
- 3-Octaprenyl-4-hydroxybenzoate + H+ -> 2-Octaprenylphenol + CO2 in the cytosol. Octaprenyl-hydroxybenzoate decarboxylase (EC 4.1.1.-), no gene assigned.
- 2-Octaprenylphenol + 2 ATP + 3 H2O + NAD+ -> 2-Octaprenyl-6-hydroxyphenol + 2 ADP + 3 H+ + NADH + 2 phosphate in the cytosol. 2-Octaprenylphenol hydroxylase (anaerobic), no gene assigned.
- 2-Octaprenyl-6-hydroxyphenol + S-Adenosyl-L-methionine -> 2-Octaprenyl-6-methoxyphenol + S-Adenosyl-L-homocysteine + H+ in the cytosol. 2-octaprenyl-6-hydroxyphenol methylase (EC 2.1.1.222, 2.1.1.64), no gene assigned.
- 2-Octaprenyl-6-methoxyphenol + 2 ATP + 3 H2O + NAD+ -> 2-Octaprenyl-6-methoxy-1,4-benzoquinol + 2 ADP + 3 H+ + NADH + 2 phosphate in the cytosol. 2-octaprenyl-6-methoxyphenol hydroxylase (anaerobic) (EC 1.14.13.-), no gene assigned.
- 2-Octaprenyl-6-methoxy-1,4-benzoquinol + S-Adenosyl-L-methionine -> 2-Octaprenyl-3-methyl-6-methoxy- 1,4-benzoquinol + S-Adenosyl-L-homocysteine + H+ in the cytosol. 2-Octaprenyl-6-methoxy-benzoquinol methylase (EC 2.1.1.201), no gene assigned.
- 2-Octaprenyl-3-methyl-6-methoxy- 1,4-benzoquinol + 2 ATP + 3 H2O + NAD+ -> 2-Octaprenyl-3-methyl-5-hydroxy-6-methoxy-1,4-benzoquinol + 2 ADP + 3 H+ + NADH + 2 phosphate in the cytosol. 2-Octaprenyl-3-methyl-6-methoxy-1,4-benzoquinol hydroxylase (anaerobic) (EC 1.14.13.-), no gene assigned.
- 2-Octaprenyl-3-methyl-5-hydroxy-6-methoxy-1,4-benzoquinol + S-Adenosyl-L-methionine -> S-Adenosyl-L-homocysteine + H+ + Ubiquinol-8 in the cytosol. 3-Dimethylubiquinonol 3-methyltransferase (EC 2.1.1.64), no gene assigned.
- S-Adenosyl-L-homocysteine + H+ + Menaquinone 7 -> 2-Demethylmenaquinone 7 + S-Adenosyl-L-methionine in the cytosol. S-adenosylmethione:2-demthylmenaquinone methyltransferase (menaquinone 7), reversed (EC 2.1.1.163), no gene assigned.
- 2-Demethylmenaquinone 7 + CO2 + NADH + Diphosphate -> 1,4-Dihydroxy-2-naphthoate + all-trans-Heptaprenyl diphosphate + NAD+ in the cytosol. 1,4-dihydroxy-2-naphthoate polyprenyltransferase (EC 2.5.1.74), no gene assigned.
- 1,4-Dihydroxy-2-naphthoate + all-trans-Octaprenyl diphosphate -> 2-Demethylmenaquinone 8 + CO2 + H+ + Diphosphate in the cytosol. 1,4-dihydroxy-2-naphthoate octaprenyltransferase, encoded by 1154912.3.1076.peg.
- 2-Demethylmenaquinone 8 + S-Adenosyl-L-methionine <-> S-Adenosyl-L-homocysteine + H+ + Menaquinone 8 in the cytosol. S-adenosylmethione:2-demthylmenaquinone methyltransferase (menaquinone 8), encoded by 1154912.3.183.peg or 1154912.3.185.peg.
- 2-Oxoglutarate + H+ + Isochorismate <-> 2-Succinyl-6-hydroxy-2,4-cyclohexadiene-1-carboxylate + CO2 + Pyruvate in the cytosol. 2 succinyl 6 hydroxy 2 4 cyclohexadiene 1 carboxylate synthase (EC 4.2.99.20, 2.2.1.9), no gene assigned.
- 2-Succinyl-6-hydroxy-2,4-cyclohexadiene-1-carboxylate -> H2O + o-Succinylbenzoate in the cytosol. O-succinylbenzoate-CoA synthase (EC 4.2.1.-), no gene assigned.
- ATP + CoA + o-Succinylbenzoate -> AMP + Diphosphate + O-Succinylbenzoyl-CoA in the cytosol. o-succinylbenzoate-CoA ligase (EC 6.2.1.26), no gene assigned.
- O-Succinylbenzoyl-CoA -> CoA + 1,4-Dihydroxy-2-naphthoate in the cytosol. naphthoate synthase (EC 4.1.3.36), no gene assigned.
- chorismate <-> Isochorismate in the cytosol. isochorismate synthase (EC 5.4.99.6), no gene assigned.

Genes: 1154912.3.183.peg, 1154912.3.185.peg, 1154912.3.1076.peg